filtered-Reactions.tbl (DriesClose/Validation-PaRMMoSaHN): L-methionine biosynthesis I
Organism: an organism or community that the file does not name
19 reactions and 5 genes.

- Succinyl-CoA + L-Homoserine -> CoA + O-Succinyl-L-homoserine in the cytosol. Succinyl-CoA:L-homoserine O-succinyltransferase (EC 2.3.1.46), encoded by EABAIN_10770.
- H+ + Cystathionine + Succinate <-> L-Cysteine + O-Succinyl-L-homoserine in the cytosol. O-Succinyl-L-homoserine succinate-lyase (adding cysteine) (EC 2.5.1.48), encoded by EABAIN_00305 or EABAIN_04230 or EABAIN_10765.
- H2O + L-Cysteine -> H+ + Pyruvate + NH3 + H2S in the cytosol. L-Cysteine hydrogen-sulfide-lyase (deaminating; pyruvate-forming) (EC 4.4.1.1, 4.2.1.15), encoded by EABAIN_00305 or EABAIN_04230 or EABAIN_10765.
- H2O + L-Cystine <-> Pyruvate + NH3 + Thiocysteine in the cytosol. L-Cystine L-Cysteine-lyase (deaminating) (EC 4.4.1.1, 4.2.1.15), encoded by EABAIN_00305 or EABAIN_04230 or EABAIN_10765.
- H2S + O-Succinyl-L-homoserine <-> Homocysteine + Succinate in the cytosol. O4-succinyl-L-homoserine:hydrogen sulfide S-(3-amino-3-carboxypropyl)transferase (EC 2.5.1.48), encoded by EABAIN_00305 or EABAIN_04230 or EABAIN_10765.
- Selenocysteine + O-Succinylhomoserine <-> H+ + Succinate + Selenocystathionine in the cytosol. O4-succinyl-L-homoserine:L-selenocysteine Se-(3-amino-3-carboxypropyl)transferase (EC 2.5.1.48), encoded by EABAIN_00305 or EABAIN_04230 or EABAIN_10765.
- L-Cysteine + O-Succinyl-L-homoserine <-> H+ + Succinate + (2R)-2-azaniumyl-4-{[(2R)-2-azaniumyl-2-carboxylatoethyl]sulfanyl}butanoate in the cytosol. O-Succinyl-L-homoserine succinate-lyase (adding cysteine) (EC 2.5.1.48), encoded by EABAIN_00305 or EABAIN_04230 or EABAIN_10765.
- H2O + (2R)-2-azaniumyl-4-{[(2R)-2-azaniumyl-2-carboxylatoethyl]sulfanyl}butanoate -> Pyruvate + NH3 + Homocysteine in the cytosol. L-cystathionine L-homocysteine-lyase (deaminating; pyruvate-forming) (EC 4.4.1.13, 4.4.1.6, 4.4.1.8), encoded by EABAIN_00305 or EABAIN_04230.
- Homocysteine + 5-Methyltetrahydropteroyltri-L-glutamate -> L-Methionine + Tetrahydropteroyltri-L-glutamate in the cytosol. 5-Methyltetrahydropteroyltri-L-glutamate:L-homocysteine S-methyltransferase (EC 2.1.1.14), encoded by EABAIN_06750.
- 5-Methyltetrahydropteroyltri-L-glutamate + Selenohomocysteine <-> Tetrahydropteroyltri-L-glutamate + Selenomethionine in the cytosol. 5-methyltetrahydropteroyltri-L-glutamate:L-selenohomocysteine Se-methyltransferase (EC 2.1.1.14), encoded by EABAIN_06750.
- H2O + Selenocystathionine -> Pyruvate + NH3 + Selenohomocysteine in the cytosol. Selenocystathionine L-homocysteine-lyase (deaminating) (EC 4.4.1.13, 4.4.1.6, 4.4.1.8), encoded by EABAIN_00305 or EABAIN_04230.
- Selenocysteine + O-Acetylhomoserine <-> H+ + Acetate + Selenocystathionine in the cytosol. O-Acetylhomoserine succinate-lyase (adding cysteine) (EC 2.5.1.48), encoded by EABAIN_00305 or EABAIN_04230 or EABAIN_10765.
- O-Acetyl-L-homoserine + L-Cysteine <-> H+ + Acetate + Cystathionine in the cytosol. O-Acetyl-L-homoserine succinate-lyase (adding cysteine) (EC 2.5.1.48), encoded by EABAIN_00305 or EABAIN_04230 or EABAIN_10765.
- H2O + Cystathionine -> Pyruvate + NH3 + Homocysteine in the cytosol. Cystathionine L-homocysteine-lyase (deaminating) (EC 4.4.1.13, 4.4.1.6, 4.4.1.8), encoded by EABAIN_00305 or EABAIN_04230.
- Selenocysteine + O-Phosphorylhomoserine <-> Phosphate + H+ + Selenocystathionine in the cytosol. O-phosphorylhomoserine:selenocysteine Se-(3-amino-3-carboxypropyl)transferase (EC 2.5.1.48), encoded by EABAIN_00305 or EABAIN_04230 or EABAIN_10765.
- MTTL + O-Succinyl-L-homoserine -> H+ + L-Methionine + Succinate in the cytosol. O-succinylhomoserine lyase (methanethiol) (EC 2.5.1.48), encoded by EABAIN_00305 or EABAIN_04230 or EABAIN_10765.
- H2O + H+ + S-Alkyl-L-cysteine -> Pyruvate + NH3 + Alkyl thiol in the cytosol. S-Alkyl-L-cysteine alkylthiol-lyase (deaminating) (EC 4.4.1.13, 4.4.1.6, 4.4.1.8), encoded by EABAIN_00305 or EABAIN_04230.
- H2O + H+ + S-Aryl-L-cysteine -> Pyruvate + NH3 + RSH in the cytosol. RS-CH2-CH(NH3+)COO- thiol-lyase (deaminating) (EC 4.4.1.13, 4.4.1.6, 4.4.1.8), encoded by EABAIN_00305 or EABAIN_04230.
- O-Phospho-L-homoserine + Selenocysteine -> Phosphate + Selenocystathionine in the cytosol. O-phosphorylhomoserine:selenocysteine Se-(3-amino-3-carboxypropyl)transferase (EC 2.5.1.48), encoded by EABAIN_00305 or EABAIN_04230 or EABAIN_10765.

Genes: EABAIN_00305, EABAIN_04230, EABAIN_10765, EABAIN_10770, EABAIN_06750